AGORA 1.03 Lactobacillus iners DSM 13335: Pentose phosphate pathway
Organism: Lactobacillus iners DSM 13335
15 reactions and 15 genes.

- ATP + 2-deoxy-D-ribose → 2-deoxy-D-ribose 5-phosphate(2-) + ADP + H+ in the cytosol. Deoxyribokinase (EC 2.7.1.15), encoded by g.2008.peg.504.
- beta-D-glucose 6-phosphate + NADP+ ⇌ 6-phospho-D-glucono-1,5-lactone + H+ + NADPH in the cytosol. beta-D-Glucose-6-phosphateNADP+ 1-oxoreductase (EC 1.1.1.363, 1.1.1.49), encoded by 525328.4.peg.27.
- D-Glucose 6-phosphate + NADP+ ⇌ 6-phospho-D-glucono-1,5-lactone + H+ + NADPH in the cytosol. Glucose 6-Phosphate Dehydrogenase (EC 1.1.1.363, 1.1.1.49), encoded by 525328.4.peg.27.
- 6-phospho-D-glucono-1,5-lactone + H2O → 6-Phospho-D-gluconate + H+ in the cytosol. 6-Phosphogluconolactonase (EC 3.1.1.31), encoded by 525328.4.peg.704.
- 6-Phospho-D-gluconate + NADP+ → CO2 + NADPH + D-ribulose 5-phosphate(2-) in the cytosol. Phosphogluconate Dehydrogenase (EC 1.1.1.351, 1.1.1.44), encoded by 525328.4.peg.425.
- D-ribulose 5-phosphate(2-) ⇌ D-xylulose 5-phosphate(2-) in the cytosol. Ribulose 5-Phosphate 3-Epimerase (EC 5.1.3.1), encoded by g.2008.peg.975.
- phosphate + D-xylulose 5-phosphate(2-) → Acetyl phosphate + Glyceraldehyde 3-phosphate + H2O in the cytosol. D-Xylulose 5-phosphate D-glyceraldehyde-3-phosphate-lyase, encoded by g.2008.peg.589.
- Glyceraldehyde 3-phosphate + Sedoheptulose 7-phosphate ⇌ D-Erythrose 4-phosphate + D-Fructose 6-phosphate in the cytosol. Transaldolase (EC 2.2.1.2), no gene assigned.
- Sedoheptulose 1,7-bisphosphate ⇌ Dihydroxyacetone phosphate + D-Erythrose 4-phosphate in the cytosol. Sedoheptulose 1,7-bisphosphate D-glyceraldehyde-3-phosphate-lyase (EC 4.1.2, 4.1.2.13), encoded by g.2008.peg.193.
- alpha-D-Ribose 5-phosphate ⇌ D-ribulose 5-phosphate(2-) in the cytosol. Ribose-5-Phosphate Isomerase (EC 5.3.1.6), encoded by 525328.4.peg.311.
- 6-Phospho-D-gluconate + NAD+ → CO2 + NADH + D-ribulose 5-phosphate(2-) in the cytosol. phosphogluconate dehydrogenase, NAD-dependent, encoded by g.2008.peg.122.
- ATP + Sedoheptulose 7-phosphate → ADP + H+ + Sedoheptulose 1,7-bisphosphate in the cytosol. ATPSedoheptulose 7-phosphate 1-phosphotransferase (EC 2.7.1, 2.7.1.11), encoded by g.2008.peg.346 or (g.2008.peg.952 or g.2008.peg.703).
- alpha-D-Ribose 1-phosphate ⇌ alpha-D-Ribose 5-phosphate in the cytosol. Phosphopentomutase (EC 5.4.2, 5.4.2.2, 5.4.2.7), encoded by g.2008.peg.1113.
- ATP + alpha-D-Ribose 5-phosphate ⇌ AMP + H+ + 5-Phospho-alpha-D-ribose 1-diphosphate in the cytosol. Phosphoribosylpyrophosphate Synthetase (EC 2.7.6.1), encoded by g.2008.peg.804 or g.2008.peg.499.
- ATP + D-ribose → ADP + H+ + alpha-D-Ribose 5-phosphate in the cytosol. Ribokinase (EC 2.7.1.15), encoded by g.2008.peg.504.

Genes: g.2008.peg.504, g.2008.peg.193, 525328.4.peg.27, 525328.4.peg.425, g.2008.peg.122, g.2008.peg.346, g.2008.peg.952, g.2008.peg.703, 525328.4.peg.704, g.2008.peg.1113, g.2008.peg.804, g.2008.peg.499, g.2008.peg.975, 525328.4.peg.311, g.2008.peg.589